Primary bile acid biosynthesis in Limosilactobacillus fermentum CECT 5716
Subsystem of Lactobacillus fermentum CECT 5716 (Tjmoutinho/Lactobacillus), a genome-scale metabolic model of Limosilactobacillus fermentum CECT 5716. It holds 8 reactions and 6 genes.
The model file names no subsystems; reactions are grouped by the subsystem or pathway that their identifiers have in BiGG, VMH, KEGG or MetaCyc, so a group may be only a fragment of its pathway.

reaction | equation | compartment | EC | gene rule | PMID
chenodeoxycholoyltaurine amidohydrolase | H2O + Taurochenodeoxycholate ⇌ Taurine + Chenodiol | cytosol | 3.5.1.24, 3.5.1.74 | 712938_._3_._peg_._1860 or 712938_._3_._peg_._972 or 712938_._3_._peg_._973 | -
Taurocholate amidohydrolase | H2O + Taurocholate ⇌ Taurine + Cholate | cytosol | 3.5.1.24 | 712938_._3_._peg_._1860 or 712938_._3_._peg_._972 or 712938_._3_._peg_._973 | -
Glycocholate amidohydrolase | H2O + Glycocholate ⇌ Glycine + Cholate | cytosol | 3.5.1.24 | 712938_._3_._peg_._1860 or 712938_._3_._peg_._972 or 712938_._3_._peg_._973 | -
Glycochenodeoxycholate amidohydrolase | H2O + Glycochenodeoxycholate ⇌ Glycine + Chenodiol | cytosol | 3.5.1.24 | 712938_._3_._peg_._1860 or 712938_._3_._peg_._972 or 712938_._3_._peg_._973 | -
3alpha,7alpha,12alpha-trihydroxy-5beta-cholanoyl-CoA:propanoyl-CoA C-acyltransferase | Propionyl-CoA + Choloyl-CoA ⇌ CoA + 3alpha,7alpha,12alpha-Trihydroxy-5beta-24-oxocholestanoyl-CoA | cytosol | 2.3.1.176 | 712938_._3_._peg_._1101 or 712938_._3_._peg_._212 | -
3alpha,7alpha,12alpha,24-tetrahydroxy-5beta-cholestanoyl-CoA:NAD+ oxidoreductase | NAD + 3alpha,7alpha,12alpha,24-Tetrahydroxy-5beta-cholestanoyl-CoA ⇌ NADH + H+ + 3alpha,7alpha,12alpha-Trihydroxy-5beta-24-oxocholestanoyl-CoA | cytosol | 1.1.1.35 | 712938_._3_._peg_._1200 | -
3alpha,7alpha,24-trihydroxy-5beta-cholestanoyl-CoA:NAD+ oxidoreductase | NAD + 3alpha,7alpha,24-Trihydroxy-5beta-cholestanoyl-CoA ⇌ NADH + H+ + 3alpha,7alpha-Dihydroxy-5beta-24-oxocholestanoyl-CoA | cytosol | 1.1.1.35 | 712938_._3_._peg_._1200 | -
Propanoyl-CoA:acetyl-CoA C-acyltransferase | Propionyl-CoA + Chenodeoxycholoyl-CoA ⇌ CoA + 3alpha,7alpha-Dihydroxy-5beta-24-oxocholestanoyl-CoA | cytosol | 2.3.1.176 | 712938_._3_._peg_._1101 or 712938_._3_._peg_._212 | -

Genes: 712938_._3_._peg_._1860, 712938_._3_._peg_._972, 712938_._3_._peg_._973, 712938_._3_._peg_._1101, 712938_._3_._peg_._212, 712938_._3_._peg_._1200